Generated by homology with MetaCyc database (JunGeng/Microbiota-D3): L-methionine biosynthesis I
Organism: an organism or community that the file does not name
3 reactions and 3 genes.

1. homoserine O-succinyltransferase, EC 2.3.1.46
   L-homoserine + succinyl-CoA -> coenzyme A + O-succinyl-L-homoserine  (system)
   Genes: WP_024852515.1

2. cob(I)alamin-dependent methionine synthase, EC 2.1.1.13
   5-METHYL-THF-GLU-N + L-homocysteine -> L-methionine + H4PteGlun  (system)
   Genes: WP_024854708.1

3. 2-iminopropanoate deaminase, EC 3.5.99.10
   2-iminopropanoate + H2O -> ammonium + pyruvate  (system)
   Genes: WP_024852935.1

Genes: WP_024852515.1, WP_024854708.1, WP_024852935.1